Fatty Acid Degradation in Salmonella enterica subsp. enterica serovar Typhi str. CT18
Subsystem of KBase model GCF_000195995.1, a genome-scale metabolic model of Salmonella enterica subsp. enterica serovar Typhi str. CT18. It holds 4 reactions and 5 genes.
The model file names no subsystems; reactions are grouped by the subsystem or pathway that their identifiers have in BiGG, VMH, KEGG or MetaCyc, so a group may be only a fragment of its pathway.

reaction | equation | compartment | EC | gene rule | PMID
(S)-3-Hydroxybutanoyl-CoA:NAD+ oxidoreductase | NAD + (S)-3-Hydroxybutyryl-CoA <-> NADH + H+ + Acetoacetyl-CoA | cytosol | 1.1.1.211, 1.1.1.35 | STY3577 and STY2620 | -
Acetyl-CoA:acetyl-CoA C-acetyltransferase | 2 Acetyl-CoA <-> CoA + Acetoacetyl-CoA | cytosol | 2.3.1.9 | (STY3578 and STY2621) or (STY3578 and STY2621 and STY3164) | -
(S)-3-Hydroxybutanoyl-CoA 3-epimerase | (S)-3-Hydroxybutyryl-CoA <-> (R)-3-Hydroxybutanoyl-CoA | cytosol | 5.1.2.3 | STY3577 and STY2620 | -
(S)-3-Hydroxybutanoyl-CoA hydro-lyase | (S)-3-Hydroxybutyryl-CoA <-> H2O + Crotonyl-CoA | cytosol | 4.2.1.-, 4.2.1.17, 4.2.1.55 | STY3577 and STY2620 | -